One subsystem of EMBL GEMs Clostridium botulinum A str ATCC 3502, a genome-scale metabolic model of Clostridium botulinum A str ATCC 3502: 3 reactions and 1 gene.
The model file names no subsystems; reactions are grouped by the subsystem or pathway that their identifiers have in BiGG, VMH, KEGG or MetaCyc, so a group may be only a fragment of its pathway.

1. Fatty acid  CoA ligase  hexadecanoate, EC 6.2.1.3
   ATP + CoA + Hexadecanoate (n-C16:0) → AMP + Palmitoyl-CoA (n-C16:0CoA) + Diphosphate  (cytosol)
   Genes: YP_001255777.1

2. Fatty acid  CoA ligase  hexadecenoate
   ATP + CoA + Hexadecenoate (n-C16:1) → AMP + Hexadecenoyl-CoA (n-C16:1CoA) + Diphosphate  (cytosol)
   Genes: YP_001255777.1

3. Fatty acid  CoA ligase  octadecenoate
   ATP + CoA + Octadecenoate (n-C18:1) → AMP + Octadecenoyl-CoA (n-C18:1CoA) + Diphosphate  (cytosol)
   Genes: YP_001255777.1

Subsystem: Fatty acid activation